Terpenoid backbone biosynthesis in Clostridiales bacterium UBA1701 / Clostridia bacterium CIM:MAG 26 (metagenomic species pangenome msp_0689)
Subsystem of Gut microbiome atlas model msp_0689, a genome-scale metabolic model of Clostridiales bacterium UBA1701 / Clostridia bacterium CIM:MAG 26 (metagenomic species pangenome msp_0689). It holds 15 reactions.
The model file names no subsystems; reactions are grouped by the subsystem or pathway that their identifiers have in BiGG, VMH, KEGG or MetaCyc, so a group may be only a fragment of its pathway.

- 2 NAD + CoA + Mevalonic acid ⇌ 2 NADH + 2 H+ + HMG-CoA in the cytosol. (R)-Mevalonate:NAD+ oxidoreductase (CoA-acetylating) (EC 1.1.1.88), no gene assigned.
- ATP + 5-phosphomevalonate ⇌ ADP + 5-diphosphomevalonate in the cytosol. ATP:(R)-5-phosphomevalonate phosphotransferase (EC 2.7.4.2), no gene assigned.
- ATP + 5-diphosphomevalonate → ADP + Phosphate + CO2 + Isopentenyldiphosphate in the cytosol. ATP:(R)-5-diphosphomevalonate carboxy-lyase (dehydrating) (EC 4.1.1.33), no gene assigned.
- Isopentenyldiphosphate ⇌ DMAPP in the cytosol. Isopentenyl-diphosphate delta3-delta2-isomerase (EC 5.3.3.2), no gene assigned.
- Isopentenyldiphosphate + DMAPP → PPi + Geranyldiphosphate in the cytosol. Dimethylallyl-diphosphate:isopentenyl-diphosphate (EC 2.5.1.1, 2.5.1.10, 2.5.1.29), no gene assigned.
- Isopentenyldiphosphate + Geranyldiphosphate → PPi + Farnesyldiphosphate in the cytosol. Geranyl-diphosphate:isopentenyl-diphosphate geranyltrans-transferase (EC 2.5.1.1, 2.5.1.10, 2.5.1.29), no gene assigned.
- Isopentenyldiphosphate + Farnesyldiphosphate → PPi + Geranylgeranyl diphosphate in the cytosol. trans,trans-Farnesyl-diphosphate:isopentenyl-diphosphate (EC 2.5.1.29), no gene assigned.
- 3 Isopentenyldiphosphate + Farnesyldiphosphate → 3 PPi + all-trans-Hexaprenyl diphosphate in the cytosol. Hexaprenyl-pyrophosphate-synthase (EC 2.5.1.83), no gene assigned.
- 7 Isopentenyldiphosphate + trans,trans,cis-Geranylgeranyl diphosphate → 7 PPi + Bactoprenyl diphosphate in the cytosol. di-trans,poly-cis-Decaprenyl-diphosphate:isopentenyl-diphosphate (EC 2.5.1.31), no gene assigned.
- CTP + 2-C-methyl-D-erythritol4-phosphate ⇌ PPi + 4--cytidine5-diphospho-2-C-methyl-D-erythritol in the cytosol. CTP: 2-C-Methyl-D-erythritol 4-phosphate cytidylyltransferase (EC 2.7.7.60), no gene assigned.
- ATP + 4--cytidine5-diphospho-2-C-methyl-D-erythritol ⇌ ADP + 2-phospho-4--cytidine5-diphospho-2-C-methyl-D-erythritol in the cytosol. ATP: 4-(Cytidine 5'-diphospho)-2-C-methyl-D-erythritol (EC 2.7.1.148), no gene assigned.
- CMP + 2-C-methyl-D-erythritol2-4-cyclodiphosphate → 2-phospho-4--cytidine5-diphospho-2-C-methyl-D-erythritol in the cytosol. 2-Phospho-4-(cytidine 5'-diphospho)-2-C-methyl-D-erythritol (EC 4.6.1.12), no gene assigned.
- 2-C-methyl-D-erythritol2-4-cyclodiphosphate + 2 Reducedferredoxin ⇌ H2O + 1-Hydroxy-2-methyl-2-butenyl 4-diphosphate + 2 Oxidizedferredoxin in the cytosol. (E)-4-hydroxy-3-methylbut-2-en-1-yl-diphosphate:oxidized ferredoxinoxidoreductase (hydrating) (EC 1.17.7.1), no gene assigned.
- NADPH + H+ + 1-Hydroxy-2-methyl-2-butenyl 4-diphosphate → H2O + NADP + Isopentenyldiphosphate in the cytosol. isopentenyl-diphosphate:NAD(P)+ oxidoreductase (EC 1.17.1.2), no gene assigned.
- NADH + H+ + 1-Hydroxy-2-methyl-2-butenyl 4-diphosphate → H2O + NAD + DMAPP in the cytosol. 1-hydroxy-2-methyl-2-(E)-butenyl 4-diphosphate reductase (dmpp) (EC 1.17.1.2), no gene assigned.